One subsystem of 1338035.3 (emmamglass/PATHGENN), a genome-scale metabolic model of Campylobacter jejuni 32488: 8 reactions and 9 genes.
The model file names no subsystems; reactions are grouped by the subsystem or pathway that their identifiers have in BiGG, VMH, KEGG or MetaCyc, so a group may be only a fragment of its pathway.
The model names genes by KEGG entries, such as cjz:M635_06545. These are probably homologs, not this organism's own genes.

reaction | equation | compartment | EC | gene rule | PMID
Thiamin Hydrolase | Toxopyrimidine + 4-Methyl-5--2-hydroxyethyl-thiazole -> Thiamin + H2O | cytosol | 3.5.99.2 | cjz:M635_06545 | -
1-Deoxy-D-Xylulose-5-Phosphate Synthase | Pyruvate + H+ + Glyceraldehyde3-phosphate -> 1-deoxy-D-xylulose5-phosphate + CO2 | cytosol | 2.2.1.7 | cje:Cj0321 | -
Hydroxymethylpyrimidine Kinase (Phosphorylating) | ATP + Toxopyrimidine <-> ADP + H+ + 4-Amino-5-phosphomethyl-2-methylpyrimidine | cytosol | 2.7.1.49 | cjz:M635_01115 | -
Hydroxymethylpyrimidine Phosphokinase | 4-Amino-5-phosphomethyl-2-methylpyrimidine + ATP <-> ADP + 4-Amino-2-methyl-5-diphosphomethylpyrimidine | cytosol | 2.7.4.7 | cjz:M635_01115 | -
Tmp-Ppase | 4-Methyl-5--2-phosphoethyl-thiazole + 4-Amino-2-methyl-5-diphosphomethylpyrimidine + H+ <-> Thiamine phosphate + PPi | cytosol | 2.5.1.3 | cje:Cj1043c or cji:CJSA_1023 | -
ATP:thiamin-phosphate phosphotransferase | ATP + Thiamine phosphate -> ADP + TPP | cytosol | 2.7.4.16 | fin:KQS_13370 or cjz:M635_02990 | -
Thiamin Diphosphate Phosphohydrolase | H2O + TPP <-> Phosphate + H+ + Thiamine phosphate | cytosol | 3.6.1.15 | psuu:Psuf_007680 | -
Rxnqt-4191.D | H2O + Thiamine phosphate -> Phosphate + H+ + Thiamin | cytosol | 3.1.3.-, 3.1.3.100, 3.1.3.2 | psuu:Psuf_007680 or llm:llmg_1854 | -

Genes: cjz:M635_06545, cje:Cj1043c, cji:CJSA_1023, cje:Cj0321, fin:KQS_13370, cjz:M635_02990, psuu:Psuf_007680, llm:llmg_1854, cjz:M635_01115

Subsystem: Thiamine metabolism